861.5 (emmamglass/PATHGENN): Vitamin B6 metabolism
Organism: Fusobacterium ulcerans
11 reactions and 6 genes.
The model file names no subsystems; reactions are grouped by the subsystem or pathway that their identifiers have in BiGG, VMH, KEGG or MetaCyc, so a group may be only a fragment of its pathway.
Gene identifiers with a prefix, such as ful:C4N20_11070, appear to be sequence matches in KEGG and can belong to other species.

reaction | equation | compartment | EC | gene rule | PMID
2.7.1.35 (Plastidal) | Pyridoxol + ATP <=> Pyridoxine phosphate + ADP + H+ | cytosol | 2.7.1.-, 2.7.1.35 | ful:C4N20_11070 | -
1.4.3.5 (Plastidal) | O2 + Pyridoxine phosphate => Pyridoxal phosphate + H2O2 | cytosol | 1.4.3.5 | metz:METMT2_0748 | -
Rxnbwi-11.D | Pyridoxal + ATP <=> Pyridoxal phosphate + ADP + H+ | cytosol | 2.7.1.35 | ful:C4N20_11070 | -
2.7.1.35 (Plastidal) | PM + ATP <=> Pyridoxamine phosphate + ADP + H+ | cytosol | 2.7.1.35 | ful:C4N20_11070 | -
1.4.3.5 (Plastidal) | H2O + O2 + Pyridoxamine phosphate => NH3 + Pyridoxal phosphate + H2O2 | cytosol | 1.4.3.5 | metz:METMT2_0748 | -
Pyridoxine:oxygen oxidoreductase (deaminating) | O2 + Pyridoxol => H2O2 + Pyridoxal | cytosol | 1.1.3.12, 1.4.3.5 | metz:METMT2_0748 | -
PYRIDOXINE-4-DEHYDROGENASE-RXN | NADP + Pyridoxol <=> NADPH + H+ + Pyridoxal | cytosol | 1.1.1.65 | bur:Bcep18194_B2855 | -
Pyridoxamine:oxygen oxidoreductase (deaminating) | PM + H2O + O2 => NH3 + H2O2 + Pyridoxal | cytosol | 1.4.3.5 | metz:METMT2_0748 | -
O-Phospho-4-hydroxy-L-threonine phospho-lyase (adding water) | 4-(Phosphonooxy)-threonine + H2O => 4-Hydroxy-L-threonine + Phosphate | cytosol | 4.2.3.1 | ful:C4N20_08245 or ful:C4N20_14085 | -
NAD-dependent threonine 4-phosphate dehydrogenase | NAD + 4-(Phosphonooxy)-threonine <=> 2-Amino-3-oxo-4-phosphonooxybutyrate + NADH + H+ | cytosol | 1.1.1.262 | rhk:Kim5_PC00514 | -
rxn05116 | H+ + 2-Amino-3-oxo-4-phosphonooxybutyrate => 3-Amino-2-oxopropyl phosphate + CO2 | cytosol | - | rhk:Kim5_PC00514 | -

Genes: ful:C4N20_11070, metz:METMT2_0748, ful:C4N20_08245, ful:C4N20_14085, rhk:Kim5_PC00514, bur:Bcep18194_B2855